Path2Models BMID000000141719: Taurine and hypotaurine metabolism
Organism: Bifidobacterium longum subsp. infantis (strain 157F)
4 reactions and 7 genes.
The model assigns no subsystems; reactions are grouped by the KEGG pathway of their KEGG reaction, so a group may be only a fragment of its pathway. Arrows are two-way because the pipeline did not curate directions.

1. acetyl-CoA:phosphate acetyltransferase (MNXR4502_i), EC 2.3.1.8
   CoA + acetyl phosphate(2-) <-> acetyl-CoA(4-) + phosphate  (intracellular)
   Genes: BLIF_0665

2. ATP:acetate phosphotransferase (MNXR390_i), EC 2.7.2.1, 2.7.2.15
   acetyl phosphate(2-) + ADP <-> acetate + ATP  (intracellular)
   Genes: BLIF_0664

3. L-glutamate:NAD+ oxidoreductase (deaminating) (MNXR32818_i), EC 1.4.1.2, 1.4.1.3, 1.4.1.4
   H2O + NAD(+) + L-glutamate <-> H(+) + NADH(2-) + NH4(+) + 2-oxoglutarate  (intracellular)
   Genes: BLIF_0010 or BLIF_0908 or BLIF_0909 or BLIF_0951

4. L-Alanine:NAD+ oxidoreductase (deaminating) (MNXR621_i), EC 1.4.1.1
   H2O + L-alanine zwitterion + NAD(+) <-> H(+) + NADH(2-) + NH4(+) + pyruvate  (intracellular)
   Genes: BLIF_1090

Genes: BLIF_0665, BLIF_0664, BLIF_0010, BLIF_0908, BLIF_0909, BLIF_0951, BLIF_1090